GCA_900200035.1 (dienerlab/2026_strain_course): Reactions with no subsystem (part 3 of 3)
Organism: an organism or community that the file does not name
361 reactions and 474 genes.

257. AMP,sulfite:thioredoxin-disulfide oxidoreductase(adenosine-5'-phosphosulfate-forming), EC 1.8.4.10
   APS + trdrd -> H+ + AMP + Sulfite + trdox  (cytosol)

258. 3-hydroxy-2-methylbutyryl-CoA-dehydrogenase, EC 1.1.1.178
   NAD + 3-Hydroxy-2-methyl-butyryl-CoA <-> 2 H+ + NADH + 2-Methylacetoacetyl-CoA  (cytosol)

259. trans-Cinnamate,NADH:oxygen oxidoreductase (2,3-hydroxylating), EC 1.14.12.19
   H+ + O2 + NADH + (E)-Cinnamate -> NAD + cis-3-(3-Carboxyethenyl)-3,5-cyclohexadiene-1,2-diol  (cytosol)

260. (2E)-3-(cis-5,6-dihydroxycyclohexa-1,3-dien-1-yl)prop-2-enoate:NAD+ oxidoreductase, EC 1.3.1.87
   NAD + cis-3-(3-Carboxyethenyl)-3,5-cyclohexadiene-1,2-diol <-> H+ + NADH + 2,3-dihydroxicinnamic acid  (cytosol)

261. N-Acetyl-D-Galactosamine transport in via proton symport
   H+ [extracellular space] + N-Acetyl-D-chondrosamine [extracellular space] <-> H+ [cytosol] + N-Acetyl-D-chondrosamine [cytosol]

262. N acetylgalactosamine via PTS
   H+ [cytosol] + Phosphoenolpyruvate [cytosol] + N-Acetyl-D-chondrosamine [extracellular space] -> Pyruvate [cytosol] + N-Acetyl-D-galactosamine 6-phosphate [cytosol]

263. rxn04777, EC 3.5.4.45
   H2O + H+ + Melamine -> NH3 + Ammeline  (cytosol)

264. rxn04778, EC 3.5.4.45
   H2O + H+ + Ammeline <-> NH3 + Ammelide  (cytosol)

265. N-isopropylammelide isopropylaminohydrolase, EC 3.5.99.4
   H2O + H+ + Ammelide <-> NH3 + Cyanuric acid  (cytosol)

266. protocatechuate 2,3-dioxygenase
   O2 + Protocatechuate -> H+ + (2E,4Z)-2-hydroxy-5-carboxymuconate-6-semialdehyde  (cytosol)

267. 5-carboxy-2-hydroxymuconate-6-semialdehyde decarboxylase
   H+ + (2E,4Z)-2-hydroxy-5-carboxymuconate-6-semialdehyde -> CO2 + 2-Hydroxymuconic semialdehyde  (cytosol)

268. 2-hydroxymuconate-semialdehyde formylhydrolase, EC 3.7.1.9
   H2O + 2-Hydroxymuconic semialdehyde -> H+ + Formate + Oxopent-4-enoate  (cytosol)

269. formate transport in via proton symport
   H+ [extracellular space] + Formate [extracellular space] <-> H+ [cytosol] + Formate [cytosol]

270. (3S)-citramalyl-CoA hydro-lyase (itaconyl-CoA-forming), EC 4.2.1.56
   L-Citramalyl-CoA <-> H2O + Itaconyl-CoA  (cytosol)

271. Butyrate transport via proton symport, reversible
   H+ [extracellular space] + Butyrate [extracellular space] <-> H+ [cytosol] + Butyrate [cytosol]

272. Oxalate transport via proton symport
   2 H+ [extracellular space] + Oxalate [extracellular space] <-> 2 H+ [cytosol] + Oxalate [cytosol]

273. Oxalate:CoA ligase (AMP-forming), EC 6.2.1.8
   ATP + CoA + Oxalate -> PPi + AMP + Oxalyl-CoA  (cytosol)

274. NAD transport, nuclear through pores
   NAD [extracellular space] <-> NAD [cytosol]

275. TRANS-RXNAVI-26716.ce
   GTP [cytosol] + H+ [extracellular space] -> H+ [cytosol] + GTP [extracellular space]

276. Transport of N-acetylglucosamine, extracellular
   H+ [extracellular space] + N-Acetyl-D-glucosamine [extracellular space] <-> H+ [cytosol] + N-Acetyl-D-glucosamine [cytosol]

277. N-acetyl-D-glucosamine 2-epimerase, EC 5.1.3.8
   N-Acetyl-D-glucosamine <-> N-Acetyl-D-mannosamine  (cytosol)

278. D-Galactose:NAD+ 1-oxidoreductase, EC 1.1.1.48
   NAD + alpha-D-Galactose <-> H+ + NADH + D-Galactono-1,4-lactone  (cytosol)

279. Heme transport via ABC system
   H2O [cytosol] + ATP [cytosol] + Heme [extracellular space] -> Phosphate [cytosol] + H+ [cytosol] + ADP [cytosol] + Heme [cytosol]
   Genes: FZTC01000001_1_74 or FZTC01000015_1_797 or FZTC01000015_1_884 or FZTC01000017_1_373 or FZTC01000019_1_147 or FZTC01000019_1_172 or FZTC01000052_1_196

280. heme-transporting ATPase, EC 3.6.3.41
   H2O [cytosol] + ATP [cytosol] + Heme [cytosol] -> Phosphate [cytosol] + H+ [cytosol] + ADP [cytosol] + Heme [extracellular space]
   Genes: FZTC01000001_1_74 or FZTC01000015_1_797 or FZTC01000015_1_884 or FZTC01000017_1_373 or FZTC01000019_1_147 or FZTC01000019_1_172 or FZTC01000052_1_196

281. zinc transport via ABC system, EC 3.A.1.15.-, 7.2.2.s
   H2O [cytosol] + ATP [cytosol] + Zn2+ [extracellular space] -> Phosphate [cytosol] + H+ [cytosol] + ADP [cytosol] + Zn2+ [cytosol]
   Genes: FZTC01000012_1_102 or FZTC01000015_1_302 or FZTC01000027_1_12 or FZTC01000045_1_63 or FZTC01000052_1_105

282. Zn2+-exporting ATPase, EC 3.6.3.5, 7.2.2.j
   H2O [cytosol] + ATP [cytosol] + Zn2+ [cytosol] -> Phosphate [cytosol] + H+ [cytosol] + ADP [cytosol] + Zn2+ [extracellular space]
   Genes: FZTC01000012_1_102 or FZTC01000015_1_302 or FZTC01000027_1_12 or FZTC01000045_1_63 or FZTC01000052_1_105

283. zinc (Zn+2) transport out via proton antiport (periplasm)
   Zn2+ [cytosol] + 2 H+ [extracellular space] <-> 2 H+ [cytosol] + Zn2+ [extracellular space]
   Genes: FZTC01000015_1_130 or FZTC01000015_1_494 or FZTC01000019_1_299 or FZTC01000019_1_450 or FZTC01000019_1_71 or FZTC01000022_1_106 or FZTC01000022_1_21 or FZTC01000022_1_22 or FZTC01000022_1_273 or FZTC01000022_1_330 or FZTC01000027_1_10 or FZTC01000041_1_10 or FZTC01000053_1_138

284. ATP phosphohydrolase (polar-amino-acid-importing), EC 3.6.3.21
   H2O [cytosol] + ATP [cytosol] + L-Lysine [extracellular space] -> Phosphate [cytosol] + H+ [cytosol] + ADP [cytosol] + L-Lysine [cytosol]
   Genes: FZTC01000012_1_50 or FZTC01000015_1_117 or FZTC01000015_1_461 or FZTC01000015_1_511 or FZTC01000015_1_607 or FZTC01000015_1_770 or FZTC01000015_1_833 or FZTC01000017_1_33 or FZTC01000017_1_52 or FZTC01000017_1_93 or FZTC01000019_1_191 or FZTC01000019_1_422 or FZTC01000019_1_57 or FZTC01000019_1_701 or FZTC01000020_1_202 or FZTC01000022_1_18 or FZTC01000022_1_231 or FZTC01000022_1_232 or FZTC01000022_1_233 or FZTC01000022_1_234 or FZTC01000022_1_235

285. L-lysine transport out via proton antiport reversible
   L-Lysine [cytosol] + H+ [extracellular space] -> H+ [cytosol] + L-Lysine [extracellular space]
   Genes: FZTC01000007_1_41 or FZTC01000010_1_60 or FZTC01000014_1_268 or FZTC01000015_1_130 or FZTC01000015_1_174 or FZTC01000015_1_464 or FZTC01000015_1_726 or FZTC01000015_1_844 or FZTC01000019_1_183 or FZTC01000019_1_216 or FZTC01000019_1_591 or FZTC01000022_1_106

286. Lysine transporter
   L-Lysine [extracellular space] + H+ [extracellular space] <-> H+ [cytosol] + L-Lysine [cytosol]
   Genes: FZTC01000007_1_41 or FZTC01000010_1_60 or FZTC01000014_1_268 or FZTC01000015_1_130 or FZTC01000015_1_174 or FZTC01000015_1_464 or FZTC01000015_1_726 or FZTC01000015_1_844 or FZTC01000019_1_183 or FZTC01000019_1_216 or FZTC01000019_1_591 or FZTC01000022_1_106

287. ATP phosphohydrolase (polar-amino-acid-importing), EC 3.6.3.21, 3.A.1.3.-
   H2O [cytosol] + ATP [cytosol] + L-Arginine [extracellular space] -> Phosphate [cytosol] + H+ [cytosol] + ADP [cytosol] + L-Arginine [cytosol]
   Genes: FZTC01000012_1_50 or FZTC01000015_1_117 or FZTC01000015_1_461 or FZTC01000015_1_511 or FZTC01000015_1_607 or FZTC01000015_1_770 or FZTC01000015_1_833 or FZTC01000017_1_33 or FZTC01000017_1_52 or FZTC01000017_1_93 or FZTC01000019_1_191 or FZTC01000019_1_422 or FZTC01000019_1_57 or FZTC01000019_1_701 or FZTC01000020_1_202 or FZTC01000022_1_18 or FZTC01000022_1_231 or FZTC01000022_1_232 or FZTC01000022_1_233 or FZTC01000022_1_234 or FZTC01000022_1_235

288. Arginine symporter
   L-Arginine [extracellular space] + H+ [extracellular space] <-> H+ [cytosol] + L-Arginine [cytosol]
   Genes: FZTC01000007_1_41 or FZTC01000010_1_60 or FZTC01000014_1_268 or FZTC01000015_1_130 or FZTC01000015_1_174 or FZTC01000015_1_464 or FZTC01000015_1_726 or FZTC01000019_1_183 or FZTC01000019_1_216 or FZTC01000019_1_591 or FZTC01000022_1_106

289. L-arginine transport out via proton antiport (cytoplasm to periplasm)
   L-Arginine [cytosol] + H+ [extracellular space] -> H+ [cytosol] + L-Arginine [extracellular space]
   Genes: FZTC01000007_1_41 or FZTC01000010_1_60 or FZTC01000014_1_268 or FZTC01000015_1_130 or FZTC01000015_1_174 or FZTC01000015_1_464 or FZTC01000015_1_726 or FZTC01000019_1_183 or FZTC01000019_1_216 or FZTC01000019_1_591 or FZTC01000022_1_106

290. L-Arginine amidinohydrolase, EC 3.5.3.1
   H2O + L-Arginine -> Urea + Ornithine  (cytosol)

291. Arginine permease
   Ornithine [extracellular space] + H+ [extracellular space] <-> H+ [cytosol] + Ornithine [cytosol]
   Genes: FZTC01000019_1_591

292. ornithine mitochondrial transport via proton antiport
   Ornithine [cytosol] + H+ [extracellular space] -> H+ [cytosol] + Ornithine [extracellular space]
   Genes: FZTC01000019_1_591

293. ornithine transport via ABC system, EC 3.6.3.21
   H2O [cytosol] + ATP [cytosol] + Ornithine [extracellular space] -> Phosphate [cytosol] + H+ [cytosol] + ADP [cytosol] + Ornithine [cytosol]
   Genes: FZTC01000012_1_50 or FZTC01000015_1_117 or FZTC01000015_1_461 or FZTC01000015_1_511 or FZTC01000015_1_607 or FZTC01000015_1_770 or FZTC01000015_1_833 or FZTC01000017_1_33 or FZTC01000017_1_52 or FZTC01000017_1_93 or FZTC01000019_1_191 or FZTC01000019_1_422 or FZTC01000019_1_57 or FZTC01000019_1_701 or FZTC01000020_1_202 or FZTC01000022_1_18 or FZTC01000022_1_231 or FZTC01000022_1_232 or FZTC01000022_1_233 or FZTC01000022_1_234 or FZTC01000022_1_235

294. ATP phosphohydrolase (polar-amino-acid-importing), EC 3.6.3.21, 7.4.2.1
   H2O [cytosol] + ATP [cytosol] + L-Glutamine [extracellular space] -> Phosphate [cytosol] + H+ [cytosol] + ADP [cytosol] + L-Glutamine [cytosol]
   Genes: FZTC01000012_1_50 or FZTC01000015_1_117 or FZTC01000015_1_511 or FZTC01000015_1_607 or FZTC01000015_1_610 or FZTC01000015_1_770 or FZTC01000015_1_833 or FZTC01000017_1_33 or FZTC01000017_1_52 or FZTC01000017_1_93 or FZTC01000019_1_191 or FZTC01000019_1_422 or FZTC01000019_1_57 or FZTC01000019_1_701 or FZTC01000020_1_202 or FZTC01000022_1_231

295. Na+ Glutamine symporter
   L-Glutamine [extracellular space] + Na+ [extracellular space] <-> L-Glutamine [cytosol] + Na+ [cytosol]
   Genes: FZTC01000014_1_152 or FZTC01000017_1_178 or FZTC01000019_1_484

296. L-glutamine reversible transport via proton symport
   L-Glutamine [extracellular space] + H+ [extracellular space] <-> H+ [cytosol] + L-Glutamine [cytosol]
   Genes: FZTC01000014_1_152 or FZTC01000017_1_178 or FZTC01000019_1_484

297. L-glutamine transport in via proton antiport (vacuolar)
   L-Glutamine [cytosol] + H+ [extracellular space] -> H+ [cytosol] + L-Glutamine [extracellular space]
   Genes: FZTC01000014_1_152 or FZTC01000017_1_178 or FZTC01000019_1_484

298. monosaccharide-transporting ATPase, EC 3.6.3.17
   H2O [cytosol] + ATP [cytosol] + D-Ribose [extracellular space] -> Phosphate [cytosol] + H+ [cytosol] + ADP [cytosol] + D-Ribose [cytosol]
   Genes: FZTC01000003_1_92 or FZTC01000003_1_93 or FZTC01000003_1_94 or FZTC01000006_1_40 or FZTC01000009_1_100 or FZTC01000010_1_80 or FZTC01000015_1_438 or FZTC01000015_1_522 or FZTC01000015_1_523 or FZTC01000015_1_550 or FZTC01000015_1_569 or FZTC01000015_1_640 or FZTC01000015_1_641 or FZTC01000019_1_393 or FZTC01000019_1_394 or FZTC01000020_1_184 or FZTC01000022_1_99 or FZTC01000034_1_243 or FZTC01000053_1_9

299. D-ribose transport out via ABC system, EC 3.A.1.2.-
   H2O [cytosol] + ATP [cytosol] + D-Ribose [cytosol] -> Phosphate [cytosol] + H+ [cytosol] + ADP [cytosol] + D-Ribose [extracellular space]
   Genes: FZTC01000003_1_92 or FZTC01000003_1_93 or FZTC01000003_1_94 or FZTC01000006_1_40 or FZTC01000009_1_100 or FZTC01000010_1_80 or FZTC01000015_1_438 or FZTC01000015_1_522 or FZTC01000015_1_523 or FZTC01000015_1_550 or FZTC01000015_1_569 or FZTC01000015_1_640 or FZTC01000015_1_641 or FZTC01000019_1_393 or FZTC01000019_1_394 or FZTC01000020_1_184 or FZTC01000022_1_99 or FZTC01000034_1_243 or FZTC01000053_1_9

300. nonpolar-amino-acid-transporting ATPase, EC 3.6.3.22
   H2O [cytosol] + ATP [cytosol] + L-Leucine [extracellular space] -> Phosphate [cytosol] + H+ [cytosol] + ADP [cytosol] + L-Leucine [cytosol]
   Genes: FZTC01000015_1_120 or FZTC01000015_1_121 or FZTC01000015_1_123 or FZTC01000015_1_444 or FZTC01000052_1_87 or FZTC01000052_1_88 or FZTC01000052_1_89 or FZTC01000052_1_90 or FZTC01000052_1_91 or FZTC01000052_1_93

301. L-leucine transport in via sodium symport
   L-Leucine [extracellular space] + Na+ [extracellular space] <-> L-Leucine [cytosol] + Na+ [cytosol]
   Genes: FZTC01000017_1_252 or FZTC01000022_1_106

302. Branched chain amino acid:H+ symporter (Leucine)
   L-Leucine [extracellular space] + H+ [extracellular space] <-> H+ [cytosol] + L-Leucine [cytosol]
   Genes: FZTC01000017_1_252 or FZTC01000022_1_106

303. L-leucine transport in via proton antiport (vacuolar)
   L-Leucine [cytosol] + H+ [extracellular space] -> H+ [cytosol] + L-Leucine [extracellular space]
   Genes: FZTC01000017_1_252 or FZTC01000022_1_106

304. putrescine transport via ABC system, EC 3.6.3.31
   H2O [cytosol] + ATP [cytosol] + Putrescine [extracellular space] -> Phosphate [cytosol] + H+ [cytosol] + ADP [cytosol] + Putrescine [cytosol]
   Genes: FZTC01000009_1_37 or FZTC01000010_1_142 or FZTC01000015_1_132 or FZTC01000015_1_259 or FZTC01000015_1_822 or FZTC01000017_1_219 or FZTC01000017_1_220 or FZTC01000017_1_221 or FZTC01000017_1_222 or FZTC01000019_1_160 or FZTC01000019_1_161 or FZTC01000019_1_694 or FZTC01000020_1_105 or FZTC01000023_1_77 or FZTC01000028_1_4 or FZTC01000052_1_79

305. putrescine transport in via proton antiport, irreversible
   Putrescine [cytosol] + H+ [extracellular space] -> H+ [cytosol] + Putrescine [extracellular space]
   Genes: FZTC01000014_1_30 or FZTC01000015_1_428 or FZTC01000017_1_119 or FZTC01000019_1_216 or FZTC01000021_1_49

306. Transport of putrescine, extracellular
   Putrescine [extracellular space] + H+ [extracellular space] -> H+ [cytosol] + Putrescine [cytosol]
   Genes: FZTC01000014_1_30 or FZTC01000015_1_428 or FZTC01000017_1_119 or FZTC01000019_1_216 or FZTC01000021_1_49

307. ATP phosphohydrolase (polar-amino-acid-importing), EC 3.6.3.21
   H2O [cytosol] + ATP [cytosol] + L-Histidine [extracellular space] -> Phosphate [cytosol] + H+ [cytosol] + ADP [cytosol] + L-Histidine [cytosol]
   Genes: FZTC01000012_1_50 or FZTC01000012_1_80 or FZTC01000015_1_461 or FZTC01000015_1_833 or FZTC01000017_1_33 or FZTC01000017_1_52 or FZTC01000017_1_93 or FZTC01000019_1_191 or FZTC01000019_1_422 or FZTC01000019_1_427 or FZTC01000019_1_57 or FZTC01000019_1_676 or FZTC01000019_1_677 or FZTC01000019_1_701 or FZTC01000022_1_18 or FZTC01000022_1_232 or FZTC01000022_1_233 or FZTC01000022_1_234 or FZTC01000022_1_235

308. HISt2
   L-Histidine [extracellular space] + H+ [extracellular space] <-> H+ [cytosol] + L-Histidine [cytosol]
   Genes: FZTC01000007_1_41 or FZTC01000010_1_60 or FZTC01000014_1_268 or FZTC01000015_1_130 or FZTC01000015_1_174 or FZTC01000015_1_464 or FZTC01000015_1_726 or FZTC01000019_1_183 or FZTC01000019_1_225 or FZTC01000019_1_591 or FZTC01000022_1_106

309. L-histidine transport in via proton antiport (vacuolar)
   L-Histidine [cytosol] + H+ [extracellular space] -> H+ [cytosol] + L-Histidine [extracellular space]
   Genes: FZTC01000007_1_41 or FZTC01000010_1_60 or FZTC01000014_1_268 or FZTC01000015_1_130 or FZTC01000015_1_174 or FZTC01000015_1_464 or FZTC01000015_1_726 or FZTC01000019_1_183 or FZTC01000019_1_225 or FZTC01000019_1_591 or FZTC01000022_1_106

310. Cobalt-ABC transport
   H2O [cytosol] + ATP [cytosol] + Co2+ [extracellular space] -> Phosphate [cytosol] + H+ [cytosol] + ADP [cytosol] + Co2+ [cytosol]
   Genes: FZTC01000015_1_240 or FZTC01000015_1_302 or FZTC01000015_1_884 or FZTC01000023_1_5 or FZTC01000027_1_12 or FZTC01000052_1_105

311. Cobalt (Co+2) ABC transporter (periplasm)
   H2O [cytosol] + ATP [cytosol] + Co2+ [cytosol] -> Phosphate [cytosol] + H+ [cytosol] + ADP [cytosol] + Co2+ [extracellular space]
   Genes: FZTC01000015_1_240 or FZTC01000015_1_302 or FZTC01000015_1_884 or FZTC01000023_1_5 or FZTC01000027_1_12 or FZTC01000052_1_105

312. cobalt (Co+2) transport out via proton antiport (periplasm)
   Co2+ [cytosol] + 2 H+ [extracellular space] <-> 2 H+ [cytosol] + Co2+ [extracellular space]
   Genes: FZTC01000003_1_27 or FZTC01000015_1_130 or FZTC01000015_1_256 or FZTC01000019_1_450 or FZTC01000022_1_106 or FZTC01000022_1_273 or FZTC01000026_1_31 or FZTC01000027_1_10 or FZTC01000041_1_10

313. ATP phosphohydrolase (polar-amino-acid-importing), EC 3.6.3.21
   H2O [cytosol] + ATP [cytosol] + L-Threonine [extracellular space] -> Phosphate [cytosol] + H+ [cytosol] + ADP [cytosol] + L-Threonine [cytosol]
   Genes: FZTC01000012_1_50 or FZTC01000015_1_117 or FZTC01000015_1_120 or FZTC01000015_1_121 or FZTC01000015_1_123 or FZTC01000015_1_443 or FZTC01000015_1_444 or FZTC01000015_1_445 or FZTC01000015_1_511 or FZTC01000015_1_607 or FZTC01000015_1_770 or FZTC01000017_1_33 or FZTC01000017_1_52 or FZTC01000017_1_93 or FZTC01000019_1_191 or FZTC01000019_1_422 or FZTC01000019_1_57 or FZTC01000019_1_701 or FZTC01000020_1_202 or FZTC01000022_1_231 or FZTC01000052_1_87 or FZTC01000052_1_88 or FZTC01000052_1_89 or FZTC01000052_1_90 or FZTC01000052_1_93

314. THRt2
   L-Threonine [extracellular space] + H+ [extracellular space] <-> H+ [cytosol] + L-Threonine [cytosol]
   Genes: FZTC01000007_1_41 or FZTC01000007_1_59 or FZTC01000010_1_60 or FZTC01000012_1_235 or FZTC01000014_1_268 or FZTC01000015_1_130 or FZTC01000015_1_174 or FZTC01000015_1_464 or FZTC01000015_1_726 or FZTC01000015_1_774 or FZTC01000019_1_271 or FZTC01000019_1_322 or FZTC01000023_1_91

315. L-threonine efflux transport via proton antiport (periplasm)
   L-Threonine [cytosol] + H+ [extracellular space] -> H+ [cytosol] + L-Threonine [extracellular space]
   Genes: FZTC01000007_1_41 or FZTC01000007_1_59 or FZTC01000010_1_60 or FZTC01000012_1_235 or FZTC01000014_1_268 or FZTC01000015_1_130 or FZTC01000015_1_174 or FZTC01000015_1_464 or FZTC01000015_1_726 or FZTC01000015_1_774 or FZTC01000019_1_271 or FZTC01000019_1_322 or FZTC01000023_1_91

316. L-threonine  via sodium symport (periplasm)
   L-Threonine [extracellular space] + Na+ [extracellular space] <-> L-Threonine [cytosol] + Na+ [cytosol]
   Genes: FZTC01000007_1_41 or FZTC01000007_1_59 or FZTC01000010_1_60 or FZTC01000012_1_235 or FZTC01000014_1_268 or FZTC01000015_1_130 or FZTC01000015_1_174 or FZTC01000015_1_464 or FZTC01000015_1_726 or FZTC01000015_1_774 or FZTC01000019_1_271 or FZTC01000019_1_322 or FZTC01000023_1_91

317. transport of l-threonine [cytosol-extraorganism](secondary antiport)
   L-Threonine [cytosol] + H+ [extracellular space] <-> H+ [cytosol] + L-Threonine [periplasm]
   Genes: FZTC01000007_1_41 or FZTC01000007_1_59 or FZTC01000010_1_60 or FZTC01000012_1_235 or FZTC01000014_1_268 or FZTC01000015_1_130 or FZTC01000015_1_174 or FZTC01000015_1_464 or FZTC01000015_1_726 or FZTC01000015_1_774 or FZTC01000019_1_271 or FZTC01000019_1_322 or FZTC01000023_1_91

318. L-arabinose transport via ABC system
   H2O [cytosol] + ATP [cytosol] + L-Arabinose [extracellular space] -> Phosphate [cytosol] + H+ [cytosol] + ADP [cytosol] + L-Arabinose [cytosol]
   Genes: FZTC01000003_1_92 or FZTC01000006_1_40 or FZTC01000010_1_79 or FZTC01000010_1_80 or FZTC01000010_1_81 or FZTC01000010_1_82 or FZTC01000015_1_132 or FZTC01000015_1_523 or FZTC01000015_1_550 or FZTC01000015_1_569 or FZTC01000015_1_640 or FZTC01000015_1_822 or FZTC01000019_1_393 or FZTC01000020_1_105 or FZTC01000020_1_183 or FZTC01000020_1_184 or FZTC01000020_1_185 or FZTC01000022_1_99 or FZTC01000028_1_4 or FZTC01000034_1_243 or FZTC01000052_1_79 or FZTC01000053_1_8 or FZTC01000053_1_9

319. L-arabinose transport via proton symport
   L-Arabinose [extracellular space] + H+ [extracellular space] <-> H+ [cytosol] + L-Arabinose [cytosol]
   Genes: FZTC01000003_1_97 or FZTC01000009_1_117 or FZTC01000010_1_140 or FZTC01000014_1_222 or FZTC01000015_1_538 or FZTC01000015_1_626 or FZTC01000019_1_232 or FZTC01000019_1_479 or FZTC01000019_1_485 or FZTC01000019_1_720 or FZTC01000020_1_190 or FZTC01000020_1_55 or FZTC01000022_1_117 or FZTC01000022_1_23 or FZTC01000022_1_247 or FZTC01000022_1_398 or FZTC01000022_1_89 or FZTC01000023_1_84 or FZTC01000034_1_95 or FZTC01000052_1_109 or FZTC01000052_1_169

320. L-arabinose transport via proton antiport (periplasm)
   L-Arabinose [cytosol] + H+ [extracellular space] -> H+ [cytosol] + L-Arabinose [extracellular space]
   Genes: FZTC01000003_1_97 or FZTC01000009_1_117 or FZTC01000010_1_140 or FZTC01000014_1_222 or FZTC01000015_1_538 or FZTC01000015_1_626 or FZTC01000019_1_232 or FZTC01000019_1_479 or FZTC01000019_1_485 or FZTC01000019_1_720 or FZTC01000020_1_190 or FZTC01000020_1_55 or FZTC01000022_1_117 or FZTC01000022_1_23 or FZTC01000022_1_247 or FZTC01000022_1_398 or FZTC01000022_1_89 or FZTC01000023_1_84 or FZTC01000034_1_95 or FZTC01000052_1_109 or FZTC01000052_1_169

321. nickel transport via ABC system, EC 3.6.3.24, 7.2.2.i
   H2O [cytosol] + ATP [cytosol] + Ni2+ [extracellular space] -> Phosphate [cytosol] + H+ [cytosol] + ADP [cytosol] + Ni2+ [cytosol]
   Genes: FZTC01000010_1_116 or FZTC01000015_1_240 or FZTC01000015_1_302 or FZTC01000015_1_492 or FZTC01000015_1_884 or FZTC01000019_1_265 or FZTC01000020_1_230 or FZTC01000022_1_126 or FZTC01000022_1_127 or FZTC01000052_1_105 or FZTC01000052_1_122 or FZTC01000052_1_123

322. Nickle (Ni+2) ABC transporter (periplasm)
   H2O [cytosol] + ATP [cytosol] + Ni2+ [cytosol] -> Phosphate [cytosol] + H+ [cytosol] + ADP [cytosol] + Ni2+ [extracellular space]
   Genes: FZTC01000010_1_116 or FZTC01000015_1_240 or FZTC01000015_1_302 or FZTC01000015_1_492 or FZTC01000015_1_884 or FZTC01000019_1_265 or FZTC01000020_1_230 or FZTC01000022_1_126 or FZTC01000022_1_127 or FZTC01000052_1_105 or FZTC01000052_1_122 or FZTC01000052_1_123

323. nickle (Ni+2) transport out via proton antiport (periplasm)
   Ni2+ [cytosol] + 2 H+ [extracellular space] <-> 2 H+ [cytosol] + Ni2+ [extracellular space]
   Genes: FZTC01000012_1_115 or FZTC01000015_1_130 or FZTC01000015_1_256 or FZTC01000019_1_254 or FZTC01000019_1_450 or FZTC01000022_1_106 or FZTC01000022_1_273 or FZTC01000026_1_29 or FZTC01000026_1_31 or FZTC01000027_1_10 or FZTC01000038_1_4 or FZTC01000041_1_10

324. spermidine transport via ABC system, EC 3.6.3.31
   H2O [cytosol] + ATP [cytosol] + Spermidine [extracellular space] -> Phosphate [cytosol] + H+ [cytosol] + ADP [cytosol] + Spermidine [cytosol]
   Genes: FZTC01000009_1_37 or FZTC01000015_1_132 or FZTC01000015_1_259 or FZTC01000015_1_822 or FZTC01000017_1_219 or FZTC01000017_1_220 or FZTC01000017_1_221 or FZTC01000017_1_222 or FZTC01000019_1_160 or FZTC01000019_1_161 or FZTC01000019_1_694 or FZTC01000020_1_105 or FZTC01000023_1_77 or FZTC01000028_1_4 or FZTC01000052_1_79

325. spermidine transport in via proton antiport
   Spermidine [cytosol] + H+ [extracellular space] -> H+ [cytosol] + Spermidine [extracellular space]
   Genes: FZTC01000019_1_216 or FZTC01000023_1_90

326. Transport of spermidine, extracellular
   Spermidine [extracellular space] + H+ [extracellular space] -> H+ [cytosol] + Spermidine [cytosol]
   Genes: FZTC01000019_1_216 or FZTC01000023_1_90

327. nonpolar-amino-acid-transporting ATPase, EC 3.6.3.22
   H2O [cytosol] + ATP [cytosol] + L-Isoleucine [extracellular space] -> Phosphate [cytosol] + H+ [cytosol] + ADP [cytosol] + L-Isoleucine [cytosol]
   Genes: FZTC01000015_1_120 or FZTC01000015_1_121 or FZTC01000015_1_123 or FZTC01000015_1_444 or FZTC01000052_1_87 or FZTC01000052_1_88 or FZTC01000052_1_89 or FZTC01000052_1_90 or FZTC01000052_1_91 or FZTC01000052_1_93

328. L-isoleucine transport in via sodium symport
   L-Isoleucine [extracellular space] + Na+ [extracellular space] <-> L-Isoleucine [cytosol] + Na+ [cytosol]
   Genes: FZTC01000015_1_130 or FZTC01000015_1_173 or FZTC01000015_1_464 or FZTC01000022_1_106

329. Branched chain amino acid:H+ symporter (Isoleucine)
   L-Isoleucine [extracellular space] + H+ [extracellular space] <-> H+ [cytosol] + L-Isoleucine [cytosol]
   Genes: FZTC01000015_1_130 or FZTC01000015_1_173 or FZTC01000015_1_464 or FZTC01000022_1_106

330. L-isoleucine transport in via proton antiport (vacuolar)
   L-Isoleucine [cytosol] + H+ [extracellular space] -> H+ [cytosol] + L-Isoleucine [extracellular space]
   Genes: FZTC01000015_1_130 or FZTC01000015_1_173 or FZTC01000015_1_464 or FZTC01000022_1_106

331. ATP phosphohydrolase (polar-amino-acid-importing), EC 3.6.3.21
   H2O [cytosol] + ATP [cytosol] + L-Cysteine [extracellular space] -> Phosphate [cytosol] + H+ [cytosol] + ADP [cytosol] + L-Cysteine [cytosol]
   Genes: FZTC01000012_1_167 or FZTC01000012_1_168 or FZTC01000015_1_117 or FZTC01000015_1_511 or FZTC01000015_1_770 or FZTC01000015_1_847 or FZTC01000015_1_848 or FZTC01000015_1_854 or FZTC01000015_1_855 or FZTC01000017_1_33 or FZTC01000017_1_52 or FZTC01000017_1_93 or FZTC01000019_1_191 or FZTC01000019_1_422 or FZTC01000019_1_701 or FZTC01000020_1_202 or FZTC01000022_1_231

332. L-cysteine export via ABC system (cytoplasm to periplasm)
   H2O [cytosol] + ATP [cytosol] + L-Cysteine [cytosol] -> Phosphate [cytosol] + H+ [cytosol] + ADP [cytosol] + L-Cysteine [extracellular space]
   Genes: FZTC01000012_1_167 or FZTC01000012_1_168 or FZTC01000015_1_117 or FZTC01000015_1_511 or FZTC01000015_1_770 or FZTC01000015_1_847 or FZTC01000015_1_848 or FZTC01000015_1_854 or FZTC01000015_1_855 or FZTC01000017_1_33 or FZTC01000017_1_52 or FZTC01000017_1_93 or FZTC01000019_1_191 or FZTC01000019_1_422 or FZTC01000019_1_701 or FZTC01000020_1_202 or FZTC01000022_1_231

333. L-cysteine reversible transport via proton symport
   H+ [extracellular space] + L-Cysteine [extracellular space] <-> H+ [cytosol] + L-Cysteine [cytosol]
   Genes: FZTC01000007_1_41 or FZTC01000010_1_60 or FZTC01000012_1_86 or FZTC01000012_1_87 or FZTC01000014_1_268 or FZTC01000015_1_130 or FZTC01000015_1_174 or FZTC01000015_1_276 or FZTC01000015_1_464 or FZTC01000015_1_494 or FZTC01000015_1_726 or FZTC01000017_1_148 or FZTC01000019_1_299 or FZTC01000019_1_484 or FZTC01000019_1_71 or FZTC01000020_1_260 or FZTC01000020_1_261 or FZTC01000022_1_130 or FZTC01000022_1_21 or FZTC01000022_1_22 or FZTC01000022_1_287 or FZTC01000022_1_330 or FZTC01000041_1_10 or FZTC01000045_1_146 or FZTC01000053_1_138

334. L-asparagine transport in via proton symport
   H+ [extracellular space] + L-Asparagine [extracellular space] <-> H+ [cytosol] + L-Asparagine [cytosol]
   Genes: FZTC01000007_1_41 or FZTC01000008_1_13 or FZTC01000009_1_131 or FZTC01000010_1_60 or FZTC01000014_1_152 or FZTC01000014_1_268 or FZTC01000015_1_130 or FZTC01000015_1_174 or FZTC01000015_1_464 or FZTC01000015_1_57 or FZTC01000015_1_726 or FZTC01000019_1_183 or FZTC01000019_1_484 or FZTC01000022_1_106

335. L-asparagine transport in via proton antiport (vacuolar)
   L-Asparagine [cytosol] + H+ [extracellular space] -> H+ [cytosol] + L-Asparagine [extracellular space]
   Genes: FZTC01000007_1_41 or FZTC01000008_1_13 or FZTC01000009_1_131 or FZTC01000010_1_60 or FZTC01000014_1_152 or FZTC01000014_1_268 or FZTC01000015_1_130 or FZTC01000015_1_174 or FZTC01000015_1_464 or FZTC01000015_1_57 or FZTC01000015_1_726 or FZTC01000019_1_183 or FZTC01000019_1_484 or FZTC01000022_1_106

336. L-asparagine transport via ABC system (periplasm), EC 3.6.3.21
   H2O [cytosol] + ATP [cytosol] + L-Asparagine [extracellular space] -> Phosphate [cytosol] + H+ [cytosol] + ADP [cytosol] + L-Asparagine [cytosol]
   Genes: FZTC01000012_1_50 or FZTC01000015_1_117 or FZTC01000015_1_511 or FZTC01000015_1_607 or FZTC01000015_1_608 or FZTC01000015_1_609 or FZTC01000015_1_610 or FZTC01000015_1_770 or FZTC01000017_1_33 or FZTC01000017_1_93 or FZTC01000019_1_191 or FZTC01000019_1_57 or FZTC01000019_1_701 or FZTC01000020_1_202 or FZTC01000022_1_231

337. calcium efflux  via ABC system, EC 3.6.3.-, 3.6.3.8, 7.2.2.h
   H2O [cytosol] + ATP [cytosol] + Ca2+ [cytosol] -> Phosphate [cytosol] + H+ [cytosol] + ADP [cytosol] + Ca2+ [extracellular space]
   Genes: FZTC01000010_1_116 or FZTC01000015_1_492 or FZTC01000019_1_265 or FZTC01000020_1_230 or FZTC01000052_1_105

338. calcium transport in/out via proton antiporter, EC 2.A.19.-.-
   2 H+ [extracellular space] + Ca2+ [cytosol] <-> 2 H+ [cytosol] + Ca2+ [extracellular space]
   Genes: FZTC01000014_1_161 or FZTC01000020_1_21

339. calcium transport via ABC system, EC 3.6.3.-
   H2O [cytosol] + ATP [cytosol] + Ca2+ [extracellular space] -> Phosphate [cytosol] + H+ [cytosol] + ADP [cytosol] + Ca2+ [cytosol]
   Genes: FZTC01000010_1_116 or FZTC01000015_1_492 or FZTC01000019_1_265 or FZTC01000020_1_230 or FZTC01000052_1_105

340. calcium / sodium antiporter (1:1)
   3 Na+ [extracellular space] + Ca2+ [cytosol] -> 3 Na+ [cytosol] + Ca2+ [extracellular space]
   Genes: FZTC01000014_1_161 or FZTC01000020_1_21

341. Cadmium-translocating P-type ATPase, EC 3.6.3.3, 3.6.3.46, 3.A.3.-.-
   H2O [cytosol] + ATP [cytosol] + Cd2+ [cytosol] -> Phosphate [cytosol] + H+ [cytosol] + ADP [cytosol] + Cd2+ [extracellular space]
   Genes: FZTC01000010_1_116 or FZTC01000015_1_302 or FZTC01000015_1_492 or FZTC01000019_1_265 or FZTC01000020_1_230 or FZTC01000027_1_12 or FZTC01000052_1_105

342. cadmium (Cd+2) transport out via proton antiport (periplasm)
   H+ [extracellular space] + Cd2+ [cytosol] <-> H+ [cytosol] + Cd2+ [extracellular space]
   Genes: FZTC01000015_1_494 or FZTC01000019_1_299 or FZTC01000019_1_450 or FZTC01000019_1_71 or FZTC01000022_1_21 or FZTC01000022_1_22 or FZTC01000022_1_273 or FZTC01000022_1_330 or FZTC01000027_1_10 or FZTC01000041_1_10 or FZTC01000053_1_138

343. cadmium transport in via ABC system
   H2O [cytosol] + ATP [cytosol] + Cd2+ [extracellular space] -> Phosphate [cytosol] + H+ [cytosol] + ADP [cytosol] + Cd2+ [cytosol]
   Genes: FZTC01000010_1_116 or FZTC01000015_1_302 or FZTC01000015_1_492 or FZTC01000019_1_265 or FZTC01000020_1_230 or FZTC01000027_1_12 or FZTC01000052_1_105

344. chromate transport out via proton antiport, EC 2.A.51.-.-
   H+ [extracellular space] + chromate [cytosol] -> H+ [cytosol] + chromate [extracellular space]

345. chromate transport in/out via proton symport
   H+ [extracellular space] + chromate [extracellular space] <-> H+ [cytosol] + chromate [cytosol]

346. Copper-transporting ATPase, EC 3.6.3.-, 3.6.3.4, 3.A.3.-.-
   H2O [cytosol] + ATP [cytosol] + Cu2+ [cytosol] -> Phosphate [cytosol] + H+ [cytosol] + ADP [cytosol] + Cu2+ [extracellular space]
   Genes: FZTC01000015_1_302 or FZTC01000027_1_12

347. copper transport out via proton antiport
   H+ [extracellular space] + Cu2+ [cytosol] <-> H+ [cytosol] + Cu2+ [extracellular space]
   Genes: FZTC01000012_1_56 or FZTC01000015_1_130 or FZTC01000015_1_494 or FZTC01000019_1_299 or FZTC01000019_1_450 or FZTC01000019_1_451 or FZTC01000019_1_71 or FZTC01000022_1_106 or FZTC01000022_1_21 or FZTC01000022_1_22 or FZTC01000022_1_330 or FZTC01000027_1_10 or FZTC01000027_1_9 or FZTC01000041_1_10 or FZTC01000053_1_138

348. Copper transport via ABC system
   H2O [cytosol] + ATP [cytosol] + Cu2+ [extracellular space] -> Phosphate [cytosol] + H+ [cytosol] + ADP [cytosol] + Cu2+ [cytosol]
   Genes: FZTC01000015_1_302 or FZTC01000027_1_12

349. melibiose transport in via symport
   H+ [extracellular space] + Melibiose [extracellular space] <-> H+ [cytosol] + Melibiose [cytosol]
   Genes: FZTC01000006_1_30 or FZTC01000010_1_72 or FZTC01000015_1_802 or FZTC01000017_1_41 or FZTC01000019_1_479 or FZTC01000019_1_509 or FZTC01000023_1_82 or FZTC01000034_1_187

350. melibiose transport in via antiport (periplasm)
   Melibiose [cytosol] + H+ [extracellular space] -> H+ [cytosol] + Melibiose [extracellular space]
   Genes: FZTC01000006_1_30 or FZTC01000010_1_72 or FZTC01000015_1_802 or FZTC01000017_1_41 or FZTC01000019_1_479 or FZTC01000019_1_509 or FZTC01000023_1_82 or FZTC01000034_1_187

351. nitrite transport in via proton symport, reversible
   H+ [extracellular space] + Nitrite [extracellular space] <-> H+ [cytosol] + Nitrite [cytosol]
   Genes: FZTC01000019_1_214 or FZTC01000020_1_7

352. nitrite transport out via proton antiport
   Nitrite [cytosol] + H+ [extracellular space] -> H+ [cytosol] + Nitrite [extracellular space]
   Genes: FZTC01000019_1_214 or FZTC01000020_1_7

353. nitric-oxide:ferricytochrome-c oxidoreductase, EC 1.7.2.1
   2 H+ [cytosol] + Cytochrome c2+ [cytosol] + Nitrite [extracellular space] -> Cytochrome c3+ [cytosol] + H2O [extracellular space] + NO [extracellular space]

354. Transport of succinate, extracellular, EC 2.A.56.-.-
   2 H+ [extracellular space] + Succinate [extracellular space] <-> 2 H+ [cytosol] + Succinate [cytosol]
   Genes: FZTC01000003_1_27 or FZTC01000008_1_13 or FZTC01000009_1_131 or FZTC01000009_1_88 or FZTC01000014_1_105 or FZTC01000014_1_106 or FZTC01000014_1_156 or FZTC01000014_1_172 or FZTC01000015_1_57 or FZTC01000015_1_675 or FZTC01000019_1_540 or FZTC01000019_1_568 or FZTC01000020_1_31 or FZTC01000022_1_5 or FZTC01000034_1_111 or FZTC01000052_1_173

355. succinate transport out via proton antiport (periplasm)
   Succinate [cytosol] + H+ [extracellular space] -> H+ [cytosol] + Succinate [extracellular space]
   Genes: FZTC01000003_1_27 or FZTC01000008_1_13 or FZTC01000009_1_131 or FZTC01000009_1_88 or FZTC01000014_1_105 or FZTC01000014_1_106 or FZTC01000014_1_156 or FZTC01000014_1_172 or FZTC01000015_1_57 or FZTC01000015_1_675 or FZTC01000019_1_540 or FZTC01000019_1_568 or FZTC01000020_1_31 or FZTC01000022_1_5 or FZTC01000034_1_111 or FZTC01000052_1_173

356. Succinate transport via ABC system
   H2O [cytosol] + ATP [cytosol] + Succinate [extracellular space] -> Phosphate [cytosol] + H+ [cytosol] + ADP [cytosol] + Succinate [cytosol]
   Genes: FZTC01000010_1_15 or FZTC01000015_1_664

357. Lactose transport via proton aniport (periplasm)
   LACT [cytosol] + H+ [extracellular space] -> H+ [cytosol] + LACT [extracellular space]
   Genes: FZTC01000006_1_30 or FZTC01000010_1_72 or FZTC01000015_1_802 or FZTC01000017_1_41 or FZTC01000019_1_509 or FZTC01000023_1_82 or FZTC01000034_1_187

358. Lactose transport via proton symport (periplasm)
   H+ [extracellular space] + LACT [extracellular space] <-> H+ [cytosol] + LACT [cytosol]
   Genes: FZTC01000006_1_30 or FZTC01000010_1_72 or FZTC01000015_1_802 or FZTC01000017_1_41 or FZTC01000019_1_509 or FZTC01000023_1_82 or FZTC01000034_1_187

359. Lactose transport via PEP:Pyr PTS
   Phosphoenolpyruvate [cytosol] + LACT [extracellular space] -> Pyruvate [cytosol] + Lactose-6-phosphate [cytosol]
   Genes: FZTC01000012_1_142 or FZTC01000019_1_411 or FZTC01000023_1_69 or FZTC01000053_1_149

360. methylene tetrahydrofolate reductase (bifurcating)
   2 NAD + 5-Methyltetrahydrofolate + 2 Reducedferredoxin <-> 2 NADH + 5-10-Methylenetetrahydrofolate + 2 Oxidizedferredoxin  (cytosol)

361. carbon-monoxide,water:ferredoxin oxidoreductase, EC 1.2.7.4
   H2O + CO + 2 Oxidizedferredoxin <-> 3 H+ + CO2 + 2 Reducedferredoxin  (cytosol)